One subsystem of Model Exported from COBRA Toolbox (emilpaulitz/PCM), a genome-scale metabolic model of an organism or community that the file does not name: 11 reactions and 4 genes.

1. chorismate hydroxymutase, EC 5.4.4.2
   2 H+, proton + Chorismate + 2.85024 prot_Q9M9V6 -> Isochorismate  (chloroplast)
   Genes: At1g18870
   Rhea 18985, 18986; KEGG R01717; MetaNetX MNXR100784

2. chorismate hydroxymutase (reversible), EC 5.4.4.2
   Isochorismate + 9.62747 prot_Q9M9V6 -> 2 H+, proton + Chorismate  (chloroplast)
   Genes: At1g18870
   Rhea 18985, 18986; KEGG R01717; MetaNetX MNXR100784

3. chorismate hydroxymutase, EC 5.4.4.2
   2 H+, proton + Chorismate + 2.85887 prot_Q9S7H8 -> Isochorismate  (chloroplast)
   Genes: At1g74710
   Rhea 18985, 18986; KEGG R01717; MetaNetX MNXR100784

4. chorismate hydroxymutase (reversible), EC 5.4.4.2
   Isochorismate + 9.65664 prot_Q9S7H8 -> 2 H+, proton + Chorismate  (chloroplast)
   Genes: At1g74710
   Rhea 18985, 18986; KEGG R01717; MetaNetX MNXR100784

5. O-succinylbenzoate:CoA ligase (AMP-forming), EC 6.2.1.26
   Adenosine 5-triphosphate + 3 H+, proton + 2-Succinylbenzoate + CoA + 6.56457 prot_Q8VYJ1 -> Adenosine 5-monophosphate + Diphosphate, Pyrophosphate + 2-Succinylbenzoyl-CoA  (chloroplast)
   Genes: At1g30520
   Rhea 17009, 17010; KEGG R04030; MetaNetX MNXR146487
   Note: Imported from aragem model, gpr from Uniprot

6. 4-(2-carboxyphenyl)-4-oxobutanoyl-CoA dehydratase (cyclizing), EC 4.1.3.36
   2-Succinylbenzoyl-CoA + 0.447505 prot_standard -> H2O, water + 1,4-Dihydroxy-2-naphthoyl-CoA  (chloroplast)
   Rhea 26562, 26563; KEGG R07263; MetaNetX MNXR110946
   Note: Evidence and GPR from Uniprot or BRENDA

7. 1,4-dihydroxy-2-naphthoyl-CoA hydrolase, EC 3.1.2.28
   H2O, water + 1,4-Dihydroxy-2-naphthoyl-CoA + 0.447505 prot_standard -> 4 H+, proton + 1,4-Dihydroxy-2-naphthoate + CoA  (chloroplast)
   Rhea 26309, 26310; KEGG R07262; MetaNetX MNXR159798

8. 1,4-dihydroxy-2-naphthoyl-CoA hydrolase (reversible), EC 3.1.2.28
   4 H+, proton + 1,4-Dihydroxy-2-naphthoate + CoA + 0.447505 prot_standard -> H2O, water + 1,4-Dihydroxy-2-naphthoyl-CoA  (chloroplast)
   Rhea 26309, 26310; KEGG R07262; MetaNetX MNXR159798

9. 2-succinyl-5-enolpyruvyl-6-hydroxy-3-cyclohexene-1-carboxylate synthase, EC 2.2.1.9
   alpha-Ketoglutarate, 2-Oxoglutarate + 2 H+, proton + Isochorismate + 1056.57 prot_Q15KI9 -> 2-Succinyl-5-enolpyruvyl-6-hydroxy-3-cyclohexene-1-carboxylate + CO2, carbon dioxide  (chloroplast)
   Genes: At1g68890/At1g68900
   Rhea 25593, 25594; KEGG R08165; MetaNetX MNXR146404
   Note: Imported from aragem model, gpr from Uniprot

10. 2-succinyl-6-hydroxy-2,4-cyclohexadiene-1-carboxylate synthase, EC 4.2.99.20
   2-Succinyl-5-enolpyruvyl-6-hydroxy-3-cyclohexene-1-carboxylate + 0.316337 prot_Q15KI9 -> Pyruvate + H+, proton + (1R,6R)-6-Hydroxy-2-succinylcyclohexa-2,4-diene-1-carboxylate  (chloroplast)
   Genes: At1g68890/At1g68900
   Rhea 25597, 25598; KEGG R08166; MetaNetX MNXR150168
   Note: Imported from aragem model, gpr from Uniprot

11. (1R,6R)-6-hydroxy-2-succinylcyclohexa-2,4-diene-1-carboxylate hydrolyase (2-succinylbenzoate-forming), EC 4.2.1.113
   (1R,6R)-6-Hydroxy-2-succinylcyclohexa-2,4-diene-1-carboxylate + 0.433019 prot_Q15KI9 -> H2O, water + 2-Succinylbenzoate  (chloroplast)
   Genes: At1g68890/At1g68900
   Rhea 10196, 10197; KEGG R04031; MetaNetX MNXR148517
   Note: Imported from aragem model, gpr from Uniprot

Subsystem: MetaCyc:2-carboxy-1,4-naphthoquinol biosynthesis